bin_38 (msysbio/microbetag): Lipopolysaccharide biosynthesis
Organism: an organism or community that the file does not name
19 reactions and 15 genes.
The model file names no subsystems; reactions are grouped by the subsystem or pathway that their identifiers have in BiGG, VMH, KEGG or MetaCyc, so a group may be only a fragment of its pathway.

reaction | equation | compartment | EC | gene rule | PMID
phosphoenolpyruvate:D-arabinose-5-phosphate C-(1-carboxyvinyl)transferase (phosphate-hydrolysing, 2-carboxy-2-oxoethyl-forming) | H2O + Phosphoenolpyruvate + D-Arabinose5-phosphate => 3-Deoxy-D-manno-octulosonate8-phosphate + Phosphate | cytosol | 2.5.1.55, 4.1.2.16 | bin_38.peg.205 | -
3-Deoxy-D-manno-octulosonate-8-phosphate 8-phosphohydrolase | H2O + 3-Deoxy-D-manno-octulosonate8-phosphate => KDO + Phosphate | cytosol | 3.1.3.45 | bin_38.peg.2077 | -
CTP:3-deoxy-D-manno-octulosonate cytidylyltransferase | CTP + KDO => CMP-KDO + PPi + H+ | cytosol | 2.7.7.38 | bin_38.peg.134 | -
CMP-3-deoxy-D-manno-oct-2-ulosonate:(KDO)-lipid IVA 3-deoxy-D-manno-oct-2-ulosonate transferase | KDO-lipid IV(A) + CMP-KDO <=> CMP + H+ + kdo2-lipid iva | cytosol | 2.4.99.13 | bin_38.peg.3018 | -
Endotoxin Synthesis (lauroyl transferase) | kdo2-lipid iva + Dodecanoyl-ACP => Lauroyl-KDO2-lipid IV(A) + ACP | cytosol | 2.3.1.-, 2.3.1.241 | bin_38.peg.3017 or bin_38.peg.1870 | -
Endotoxin Synthesis (myristoyl transferase) | Lauroyl-KDO2-lipid IV(A) + Myristoyl-ACP => kdo2-lipid a + ACP | cytosol | 2.3.1.- | - | -
CMP-3-deoxy-D-manno-oct-2-ulosonate:lipid IVA 3-deoxy-D-manno-oct-2-ulosonate transferase | CMP-KDO + Lipid IV(A) <=> CMP + H+ + KDO-lipid IV(A) | cytosol | 2.4.99.12 | bin_38.peg.3018 | -
ATP:(KDO)-lipid IVA 3-deoxy-alpha-D-manno-oct-2-ulopyranose 4-phosphotransferase | ATP + KDO-lipid IV(A) => 4-O-Phospho-alpha-Kdo-(2->6)-lipid IVA + ADP + H+ | cytosol | 2.7.1.166 | bin_38.peg.2008 | -
(R)-3-Hydroxytetradecanoly-[acyl-carrier-protein]:UDP-N-acetyl-glucosamine 3-O-(3-hydroxytetradecanoyl)transferase | UDP-N-acetylglucosamine + H+ + HMA => UDP-3-O-(beta-hydroxymyristoyl)-N-acetylglucosamine + ACP | cytosol | 2.3.1.129 | bin_38.peg.2598 or bin_38.peg.1305 or bin_38.peg.2030 | -
UDP-3-O-[(3R)-3-hydroxymyristoyl]-N-acetylglucosamine amidohydrolase | UDP-3-O-(beta-hydroxymyristoyl)-N-acetylglucosamine + H2O <=> Acetate + UDP-3-O-(beta-hydroxymyristoyl)-D-glucosamine | cytosol | 3.5.1.108 | bin_38.peg.2810 | -
(3R)-3-hydroxymyristoyl-[acyl-carrier protein]:UDP-3-O-[(3R)-3-hydroxymyristoyl]-alpha-D-glucosamine N-acetyltransferase | UDP-3-O-(beta-hydroxymyristoyl)-D-glucosamine + HMA => UDP-2,3-bis(3-hydroxytetradecanoyl)glucosamine + ACP | cytosol | 2.3.1.191 | bin_38.peg.2596 | -
UDP-2,3-bis(3-hydroxytetradecanoyl)glucosamine:2,3-bis-(3-hydroxytetradecanoyl)-alpha-D-glucosaminyl-1-phosphate 2,3-bis(3-hydroxytetradecanoyl)-glucosaminyltransferase | UDP-2,3-bis(3-hydroxytetradecanoyl)glucosamine + Lipid X <=> UDP + Lipid A disaccharide | cytosol | 2.4.1.182 | bin_38.peg.2599 | -
ATP:2,3,2',3'-tetrakis(3-hydroxytetradecanoyl)-D-glucosaminyl-beta-D-1,6-glucosaminyl-alpha-phosphate 4-O'-phosphotransferase | Lipid A disaccharide + ATP => Lipid IV(A) + ADP + H+ | cytosol | 2.7.1.130 | bin_38.peg.135 | -
UDP-2,3-bis[(3R)-3-hydroxymyristoyl]-alpha-D-glucosamine 2,3-bis[(3R)-3-hydroxymyristoyl]-beta-D-glucosaminyl 1-phosphate phosphohydrolase | H2O + UDP-2,3-bis(3-hydroxytetradecanoyl)glucosamine => 2 H+ + UMP + Lipid X | cytosol | 3.6.1.54 | bin_38.peg.1981 | -
D-glycero-beta-D-manno-heptose-7-phosphate aldose-ketose-isomerase | Sedoheptulose7-phosphate => D-Glycero-D-manno-heptose7-phosphate | cytosol | 5.3.1.28 | - | -
ATP:D-glycero-beta-D-manno-heptose 7-phosphate 1-phosphotransferase | D-Glycero-D-manno-heptose7-phosphate + ATP => D-Glycero-D-manno-heptose1-7-bisphosphate + ADP + H+ | cytosol | 2.7.1.167 | - | -
D-glycero-beta-D-manno-heptose 1,7-bisphosphate 7-phosphohydrolase | H2O + D-Glycero-D-manno-heptose1-7-bisphosphate => D-Glycero-D-manno-heptose1-phosphate + Phosphate | cytosol | 3.1.3.82 | - | -
ATP:D-glycero-beta-D-manno-heptose 1-phosphate adenylyltransferase | ATP + D-Glycero-D-manno-heptose1-phosphate => ADP-D-glycero-D-manno-heptose + PPi | cytosol | 2.7.7.70 | - | -
ADP-D-glycero-D-manno-heptose 6-epimerase | ADP-D-glycero-D-manno-heptose => ADP-L-glycero-D-manno-heptose | cytosol | 5.1.3.20 | - | -